A KEGG organism pathway
Organism: Myotis davidii (David's myotis) (Eukaryotes > Animals > Mammals > Chiroptera) (part 14 of 14)
Genes are placed on KEGG's reference pathway by orthology. The organism may not use every step.

Further reactions:
  9-cis-Retinol <=> 9-cis-Retinal. 9-cis-Retinol + NAD+ <=> 9-cis-Retinal + NADH + H+ (R08382, EC 1.1.1.315). Catalysed by 11-cis-retinol dehydrogenase / 3alpha-hydroxysteroid dehydrogenase: RDH5.
  9-cis-Retinal <=> 9-cis-Retinoic acid. 9-cis-Retinal + Oxygen + H2O <=> 9-cis-Retinoic acid + Hydrogen peroxide (R08384, EC 1.2.3.1). Catalysed by aldehyde oxidase: AOX1, 102771691.
  9-cis-Retinal <=> 9-cis-Retinoic acid. 9-cis-Retinal + NAD+ + H2O <=> 9-cis-Retinoic acid + NADH + H+ (R08385, EC 1.2.1.36). Catalysed by retinal dehydrogenase: ALDH1A2, ALDH1A3, ALDH1A1.
  9-cis-Retinol <=> 9-cis-Retinal. 9-cis-Retinol + NADP+ <=> 9-cis-Retinal + NADPH + H+ (R08383, EC 1.1.1.-). Catalysed by dehydrogenase/reductase SDR family member 4: 102772479; retinol dehydrogenase 11: RDH11; retinol dehydrogenase 12: RDH12.
  5alpha-Pregnane-3,20-dione <=> Allopregnanolone. 5alpha-Pregnane-3,20-dione + NADPH + H+ <=> Allopregnanolone + NADP+ (R08957, EC 1.1.1.213). Catalysed by aldo-keto reductase family 1 member C3: 102751586, 102763642.
  Allopregnanolone <=> 5alpha-Pregnane-3alpha,17alpha-diol-20-one. Allopregnanolone + [Reduced NADPH---hemoprotein reductase] + Oxygen <=> 5alpha-Pregnane-3alpha,17alpha-diol-20-one + [Oxidized NADPH---hemoprotein reductase] + H2O (R13213, EC 1.14.14.19). Catalysed by steroid 17alpha-monooxygenase / 17alpha-hydroxyprogesterone deacetylase: 102761363.
  5alpha-Pregnan-20alpha-ol-3-one <=> 5alpha-Pregnane-3alpha,20alpha-diol. 5alpha-Pregnan-20alpha-ol-3-one + NADPH + H+ <=> 5alpha-Pregnane-3alpha,20alpha-diol + NADP+ (R08960, EC 1.1.1.213). Catalysed by aldo-keto reductase family 1 member C3: 102751586, 102763642.
  N-Acetyl-D-galactosamine <=> N-Acetyl-alpha-D-galactosamine 1-phosphate. N-Acetyl-D-galactosamine + ATP <=> N-Acetyl-alpha-D-galactosamine 1-phosphate + ADP (R08967, EC 2.7.1.157). Catalysed by N-acetylgalactosamine kinase: GALK2 (102759909).
  Links Long-chain acyl-CoA and CoA. Long-chain acyl-CoA + H2O <=> Long-chain fatty acid + CoA (R09450, EC 3.1.2.2). Catalysed by acyl-coenzyme A thioesterase 1/2/4: ACOT2, ACOT4; acyl-coenzyme A thioesterase THEM4: THEM4 (102762592); acyl-coenzyme A thioesterase 7: ACOT7; acyl-coenzyme A thioesterase THEM5: THEM5 (102762307); acyl-coenzyme A thioesterase MBLAC2: MBLAC2 (102765170).
  FADH2 <=> FAD. FAD + NADPH + H+ <=> FADH2 + NADP+ (R09520, EC 1.5.1.30). Catalysed by biliverdin reductase / flavin reductase: BLVRB.
  Phosphatidylinositol-3,4,5-trisphosphate <=> 1-Phosphatidyl-1D-myo-inositol 3,4-bisphosphate. Phosphatidylinositol-3,4,5-trisphosphate + H2O <=> 1-Phosphatidyl-1D-myo-inositol 3,4-bisphosphate + Orthophosphate (R09827, EC 3.1.3.36, 3.1.3.86). Catalysed by inositol polyphosphate 5-phosphatase INPP5B/F: OCRL, INPP5B; phosphatidylinositol-3,4,5-trisphosphate 5-phosphatase 1: INPP5D (102769498); phosphatidylinositol-3,4,5-trisphosphate 5-phosphatase 2: INPPL1 (102755641); inositol polyphosphate 5-phosphatase INPP5E: INPP5E; synaptojanin: SYNJ1, SYNJ2.
  Leukotriene C4 <=> Leukotriene D4. Leukotriene C4 + H2O <=> Leukotriene D4 + L-Glutamate (R09875, EC 3.4.19.14). Catalysed by gamma-glutamyltranspeptidase / glutathione hydrolase / leukotriene-C4 hydrolase: 102760265, GGT5.
  2,3-Epoxymenaquinone <=> Menaquinol. 2,3-Epoxymenaquinone + Gla protein + H2O <=> Menaquinol + Gla protein precursor + CO2 + Oxygen (R09991, EC 4.1.1.90). Catalysed by vitamin K-dependent gamma-carboxylase: GGCX.
  2,3-Epoxymenaquinone <=> Menaquinone. 2,3-Epoxymenaquinone + Dithiothreitol <=> Menaquinone + Oxidized dithiothreitol + H2O (R09992, EC 1.17.4.4). Catalysed by vitamin-K-epoxide reductase (warfarin-sensitive): VKORC1L1, VKORC1.
  Linamarin <=> Acetone cyanohydrin. Linamarin + H2O <=> Acetone cyanohydrin + beta-D-Glucose (R10040, EC 3.2.1.21). Catalysed by beta-glucosidase: GBA3.
  N-Acetylaspartylglutamylglutamate <=> N-Acetylaspartylglutamate. N-Acetylaspartylglutamylglutamate + H2O <=> N-Acetylaspartylglutamate + L-Glutamate (R10688, EC 3.4.17.21). Catalysed by glutamate carboxypeptidase II (folate hydrolase 1): FOLH1B (102761189).
  N-Acetylaspartylglutamate <=> N-Acetyl-L-aspartate. ATP + N-Acetyl-L-aspartate + L-Glutamate <=> ADP + Orthophosphate + N-Acetylaspartylglutamate (R10678, EC 6.3.2.41, 6.3.2.42). Catalysed by beta-citrylglutamate/N-acetylaspartylglutamate synthase: RIMKLB; N-acetylaspartylglutamate/N-acetylaspartylglutamylglutamate synthase: RIMKLA (102754710).
  N-Acetylaspartylglutamate <=> N-Acetyl-L-aspartate. N-Acetylaspartylglutamate + H2O <=> N-Acetyl-L-aspartate + L-Glutamate (R10687, EC 3.4.17.21). Catalysed by glutamate carboxypeptidase II (folate hydrolase 1): FOLH1B.
  N-Acetylaspartylglutamylglutamate <=> N-Acetylaspartylglutamate. ATP + N-Acetylaspartylglutamate + L-Glutamate <=> ADP + Orthophosphate + N-Acetylaspartylglutamylglutamate (R10693, EC 6.3.2.42). Catalysed by N-acetylaspartylglutamate/N-acetylaspartylglutamylglutamate synthase: RIMKLA.
  Very-long-chain (3R)-3-hydroxyacyl-CoA <=> Very-long-chain 3-oxoacyl-CoA. Very-long-chain (3R)-3-hydroxyacyl-CoA + NADP+ <=> Very-long-chain 3-oxoacyl-CoA + NADPH + H+ (R10826, EC 1.1.1.330). Catalysed by 17beta-estradiol 17-dehydrogenase / very-long-chain 3-oxoacyl-CoA reductase: 102758451, HSD17B12.
  Very-long-chain (3R)-3-hydroxyacyl-CoA <=> Very-long-chain trans-2,3-dehydroacyl-CoA. Very-long-chain (3R)-3-hydroxyacyl-CoA <=> Very-long-chain trans-2,3-dehydroacyl-CoA + H2O (R10827, EC 4.2.1.134). Catalysed by very-long-chain (3R)-3-hydroxyacyl-CoA dehydratase: HACD2 (102761248), HACD3 (102765145), HACD4 (102765511), HACD1 (102767778).
  1-Phosphatidyl-1D-myo-inositol 3,5-bisphosphate <=> 1-Phosphatidyl-1D-myo-inositol 5-phosphate. 1-Phosphatidyl-1D-myo-inositol 3,5-bisphosphate + H2O <=> 1-Phosphatidyl-1D-myo-inositol 5-phosphate + Orthophosphate (R10928, EC 3.1.3.95). Catalysed by myotubularin: MTM1; myotubularin-related protein 1/2: MTMR1 (102758041), MTMR2 (102761693); myotubularin-related protein 3/4: MTMR4 (102772830), MTMR3 (102773236); myotubularin-related protein 6/7/8: MTMR6 (102754942), MTMR7 (102771673); myotubularin-related protein 14: MTMR14 (102767087).
  1-Phosphatidyl-1D-myo-inositol 5-phosphate <=> 1-Phosphatidyl-D-myo-inositol 4,5-bisphosphate. ATP + 1-Phosphatidyl-1D-myo-inositol 5-phosphate <=> ADP + 1-Phosphatidyl-D-myo-inositol 4,5-bisphosphate (R05803, EC 2.7.1.149). Catalysed by 1-phosphatidylinositol-5-phosphate 4-kinase: PIP4K2C (102761746), PIP4K2B (102765450), PIP4K2A (102775129).
  (S)-2-Aminobutanoate <=> 2-Oxobutanoate. (S)-2-Aminobutanoate + 2-Oxoglutarate <=> 2-Oxobutanoate + L-Glutamate (R10991, EC 2.6.1.42). Catalysed by branched-chain amino acid aminotransferase: BCAT1, BCAT2.
  (S)-2-Aminobutanoate <=> 2-Oxobutanoate. L-Alanine + 2-Oxobutanoate <=> Pyruvate + (S)-2-Aminobutanoate (R10992, EC 2.6.1.44). Catalysed by alanine-glyoxylate transaminase / (R)-3-amino-2-methylpropionate-pyruvate transaminase: AGXT2.
  (S)-2-Aminobutanoate <=> gamma-L-Glutamyl-L-2-aminobutyrate. ATP + L-Glutamate + (S)-2-Aminobutanoate <=> ADP + Orthophosphate + gamma-L-Glutamyl-L-2-aminobutyrate (R10993, EC 6.3.2.2). Catalysed by glutamate---cysteine ligase catalytic subunit: GCLC; glutamate---cysteine ligase regulatory subunit: GCLM.
  gamma-L-Glutamyl-L-2-aminobutyrate <=> Ophthalmate. ATP + gamma-L-Glutamyl-L-2-aminobutyrate + Glycine <=> ADP + Orthophosphate + Ophthalmate (R10994, EC 6.3.2.3). Catalysed by glutathione synthase: GSS.
  Isomaltose <=> D-Glucose. Isomaltose + H2O <=> alpha-D-Glucose + D-Glucose (R01718, EC 3.2.1.10). Catalysed by sucrase-isomaltase: SI.
  1-Phosphatidyl-1D-myo-inositol 3,5-bisphosphate <=> 1-Phosphatidyl-1D-myo-inositol 3-phosphate. 1-Phosphatidyl-1D-myo-inositol 3,5-bisphosphate + H2O <=> 1-Phosphatidyl-1D-myo-inositol 3-phosphate + Orthophosphate (R12124, EC 3.1.3.-). Catalysed by phosphatidylinositol 3,5-bisphosphate 5-phosphatase: FIG4 (102757881).
  Polyprenol <=> Dolichol. Dolichol + NADP+ <=> Polyprenol + NADPH + H+ (R12299, EC 1.3.1.94). Catalysed by 3-oxo-5-alpha-steroid 4-dehydrogenase 3 / polyprenol reductase: SRD5A3.
  Dolichol <=> Dolichyl phosphate. CTP + Dolichol <=> CDP + Dolichyl phosphate (R01018, EC 2.7.1.108). Catalysed by dolichol kinase: DOLK (102769036).
  Dolichal <=> ditrans,polycis-Polyprenal. Dolichal + NADP+ <=> ditrans,polycis-Polyprenal + NADPH + H+ (R13444, EC 1.3.1.94). Catalysed by 3-oxo-5-alpha-steroid 4-dehydrogenase 3 / polyprenol reductase: SRD5A3.
  C22972 <=> C22966 + Hexadecanoic acid. C22972 + H2O <=> C22966 + Hexadecanoic acid (R12687, EC 3.-.-.-). Catalysed by GPI inositol-deacylase: PGAP1.
  C22966 <=> C22967. C22966 + H2O <=> C22967 + Unsaturated fatty acid (R13395, EC 3.1.1.-). Catalysed by post-GPI attachment to proteins factor 3: PGAP3.
  Daidzin <=> Daidzein. Daidzin + H2O <=> Daidzein + beta-D-Glucose (R13051, EC 3.2.1.21). Catalysed by beta-glucosidase: GBA3.
  Sialyl-3-paragloboside <=> IV4GalNAcb-SPG ganglioside. Sialyl-3-paragloboside + UDP-N-acetyl-D-galactosamine <=> IV4GalNAcb-SPG ganglioside + UDP (R13169, EC 2.4.1.165). Catalysed by beta-1,4-N-acetylgalactosaminyltransferase 2: B4GALNT2 (102775387).
  Globo-H <=> Globo-A. Globo-H + UDP-N-acetyl-D-galactosamine <=> Globo-A + UDP (R13171, EC 2.4.1.40). Catalysed by histo-blood group ABO system transferase: 102751691, ABO.
  Globo-H <=> Globo-B. Globo-H + UDP-D-galactose <=> Globo-B + UDP (R13172, EC 2.4.1.37). Catalysed by histo-blood group ABO system transferase: 102751691, ABO.
  5alpha-Pregnane-3,20-dione <=> 5alpha-Pregnan-17alpha-ol-3,20-dione. 5alpha-Pregnane-3,20-dione + [Reduced NADPH---hemoprotein reductase] + Oxygen <=> 5alpha-Pregnan-17alpha-ol-3,20-dione + [Oxidized NADPH---hemoprotein reductase] + H2O (R13212, EC 1.14.14.19). Catalysed by steroid 17alpha-monooxygenase / 17alpha-hydroxyprogesterone deacetylase: 102761363.
  (GlcN)1 (Man)3 (EtN)2 (P)2 (protein)1 (Ino-P)1 <=> (GalNAc)1 (GlcN)1 (Man)3 (EtN)2 (P)2 (protein)1 (Ino-P)1. UDP-N-acetyl-D-galactosamine + G13046 <=> UDP + G13350 (R13390). Catalysed by post-GPI attachment to proteins factor 4: PGAP4 (102761288).
  (GalNAc)1 (GlcN)1 (Man)3 (EtN)2 (P)2 (protein)1 (Ino-P)1 <=> (Gal)1 (GalNAc)1 (GlcN)1 (Man)3 (EtN)2 (P)2 (protein)1 (Ino-P)1. UDP-D-galactose + G13350 <=> UDP + G13351 (R13391, EC 2.4.1.62). Catalysed by ganglioside galactosyltransferase: B3GALT4.
  21-Deoxycortisol <=> 11beta-Hydroxyandrost-4-ene-3,17-dione. 21-Deoxycortisol + [Reduced NADPH---hemoprotein reductase] + Oxygen <=> 11beta-Hydroxyandrost-4-ene-3,17-dione + Acetate + [Oxidized NADPH---hemoprotein reductase] + H2O (R13460, EC 1.14.14.32). Catalysed by steroid 17alpha-monooxygenase / 17alpha-hydroxyprogesterone deacetylase: 102761363.
  Acyl-[acyl-carrier protein] + Malonyl-[acyl-carrier protein] <=> 3-Oxoacyl-[acyl-carrier protein] + CO2 + Acyl-carrier protein (R02768, EC 2.3.1.179). Catalysed by 3-oxoacyl-[acyl-carrier-protein] synthase II: OXSM.

Other genes on the map:
  102769800: ubiquinol-cytochrome c reductase iron-sulfur subunit [K00411; EC 7.1.1.8]
  CYTB (22203925): cytochrome b [K00412]
  102760882: ubiquinol-cytochrome c reductase cytochrome c1 subunit [K00413]
  102762753: ubiquinol-cytochrome c reductase core subunit 1 [K00414]
  102762680: ubiquinol-cytochrome c reductase core subunit 2 [K00415]
  102768121: ubiquinol-cytochrome c reductase subunit 6 [K00416]
  102756708: ubiquinol-cytochrome c reductase subunit 7 [K00417]
  102773139: ubiquinol-cytochrome c reductase subunit 8 [K00418]
  102771720: ubiquinol-cytochrome c reductase subunit 9 [K00419]
  102771249: ubiquinol-cytochrome c reductase subunit 10 [K00420]
  SCD5 (102758244): stearoyl-CoA desaturase 5 [K00507; EC 1.14.19.1]
  SCD (102759722): stearoyl-CoA desaturase [K00507; EC 1.14.19.1]
  B3GAT1 (102768404): galactosylgalactosylxylosylprotein 3-beta-glucuronosyltransferase 1 [K00735; EC 2.4.1.135]
  ST6GAL2 (102768324): beta-galactoside alpha-2,6-sialyltransferase (sialyltransferase 2) [K00779; EC 2.4.3.1]
  ATP4A (102753224): ATPase H+/K+ transporting alpha subunit [K01542; EC 7.2.2.19]
  ATP4B (102760948): ATPase H+/K+ transporting beta subunit [K01543; EC 7.2.2.19]
  ATP12A (102774686): ATPase H+/K+ transporting non-gastric alpha2 subunit [K01544; EC 7.2.2.19]
  GLCE (102752823): heparosan-N-sulfate-glucuronate 5-epimerase [K01793; EC 5.1.3.17]
  ATP8 (22203918): ATP synthase F0 subunit 8 [K02125]
  ATP6 (22203919): ATP synthase F0 subunit 6 [K02126]
  ATP5PB (102773153): ATP synthase, H+ transporting, mitochondrial Fo complex subunit B1 [K02127]
  102753314: F-type H+-transporting ATPase subunit c [K02128]
  ATP5MC1 (102755889): ATP synthase, H+ transporting, mitochondrial Fo complex subunit C1 (subunit 9) [K02128]
  ATP5MC3 (102761101): ATP synthase, H+ transporting, mitochondrial Fo complex subunit C3 (subunit 9) [K02128]
  ATP5MC2 (102766307): ATP synthase, H+ transporting, mitochondrial Fo complex subunit C2 (subunit 9) [K02128]
  ATP5MF (102753179): ATP synthase, H+ transporting, mitochondrial Fo complex subunit F2 [K02130]
  102769288: ATP synthase subunit f, mitochondrial [K02130]
  ATP5PF (102775413): ATP synthase, H+ transporting, mitochondrial Fo complex subunit F6 [K02131]
  ATP5F1A (102753580): ATP synthase, H+ transporting, mitochondrial F1 complex, alpha subunit 1, cardiac muscle [K02132]
  102763666: F-type H+-transporting ATPase subunit alpha [K02132]
  102762460: F-type H+-transporting ATPase subunit beta [K02133; EC 7.1.2.2]
  ATP5F1B (102769185): ATP synthase, H+ transporting, mitochondrial F1 complex, beta polypeptide [K02133; EC 7.1.2.2]
  102758219: F-type H+-transporting ATPase subunit delta [K02134]
  102766824: F-type H+-transporting ATPase subunit delta [K02134]
  102767111: F-type H+-transporting ATPase subunit delta [K02134]
  ATP5F1E (102768540): ATP synthase, H+ transporting, mitochondrial F1 complex, epsilon subunit [K02135]
  102775234: F-type H+-transporting ATPase subunit epsilon [K02135]
  ATP5F1C (102766001): ATP synthase, H+ transporting, mitochondrial F1 complex, gamma polypeptide 1 [K02136]
  ATP5PO (102770419): ATP synthase, H+ transporting, mitochondrial F1 complex, O subunit [K02137]
  ATP5PD (102772272): ATP synthase, H+ transporting, mitochondrial Fo complex subunit D [K02138]
  ATP5MG (102754420): ATP synthase, H+ transporting, mitochondrial Fo complex subunit G [K02140]
  ATP6V1H (102758571): ATPase H+ transporting V1 subunit H [K02144]
  ATP6V1A (102758035): ATPase H+ transporting V1 subunit A [K02145; EC 7.1.2.2]
  ATP6V0D1 (102751351): ATPase H+ transporting V0 subunit d1 [K02146]
  ATP6V0D2 (102764584): ATPase H+ transporting V0 subunit d2 [K02146]
  ATP6V1B2 (102759282): ATPase H+ transporting V1 subunit B2 [K02147]
  ATP6V1B1 (102767647): ATPase H+ transporting V1 subunit B1 [K02147]
  ATP6V1C1 (102761192): ATPase H+ transporting V1 subunit C1 [K02148]
  ATP6V1C2 (102762550): ATPase H+ transporting V1 subunit C2 [K02148]
  ATP6V1D (102768521): ATPase H+ transporting V1 subunit D [K02149]
  ATP6V1E2 (102754411): ATPase H+ transporting V1 subunit E2 [K02150]
  ATP6V1E1 (102759586): ATPase H+ transporting V1 subunit E1 [K02150]
  ATP6V1F (102756150): ATPase H+ transporting V1 subunit F [K02151]
  ATP6V1G1 (102753170): ATPase H+ transporting V1 subunit G1 [K02152]
  ATP6V1G3 (102757838): ATPase H+ transporting V1 subunit G3 [K02152]
  ATP6V1G2 (102758131): ATPase H+ transporting V1 subunit G2 [K02152]
  ATP6V0E1 (102752718): ATPase H+ transporting V0 subunit e1 [K02153]
  ATP6V0A1 (102752608): ATPase H+ transporting V0 subunit a1 [K02154]
  ATP6V0A4 (102757306): ATPase H+ transporting V0 subunit a4 [K02154]
  TCIRG1 (102761519): T-cell immune regulator 1, ATPase H+ transporting V0 subunit a3 [K02154]
  ATP6V0A2 (102762561): ATPase H+ transporting V0 subunit a2 [K02154]
  ATP6V0C (102753130): ATPase H+ transporting V0 subunit c [K02155]
  102774425: V-type H+-transporting ATPase 16kDa proteolipid subunit [K02155]
  102771221: cytochrome c oxidase subunit 1 [K02256; EC 7.1.1.9]
  COX1 (22203924): cytochrome c oxidase subunit I [K02256; EC 7.1.1.9]
  102772902: cytochrome c oxidase assembly protein COX11, mitochondrial [K02258]
  102753635: cytochrome c oxidase copper chaperone [K02260]
  COX2 (22203917): cytochrome c oxidase subunit II [K02261]
  COX3 (22203920): cytochrome c oxidase subunit III [K02262]
  102753514: cytochrome c oxidase subunit 4 [K02263]
  102766630: cytochrome c oxidase subunit 4 [K02263]
  102759134: cytochrome c oxidase subunit 5a [K02264]
  102775072: cytochrome c oxidase subunit 5a [K02264]
  102767813: cytochrome c oxidase subunit 5b [K02265]
  102771275: cytochrome c oxidase subunit 6a [K02266]
  102754707: cytochrome c oxidase subunit 6b [K02267]
  102755379: cytochrome c oxidase subunit 6b [K02267]
  102766597: cytochrome c oxidase subunit 6b [K02267]
  102774839: cytochrome c oxidase subunit 6b [K02267]
  102761581: cytochrome c oxidase subunit 6c [K02268]
  102766586: cytochrome c oxidase subunit 6c [K02268]
  102768725: cytochrome c oxidase subunit 6c [K02268]
  COX7A2L (102764718): cytochrome c oxidase subunit 7a [K02270]
  102765830: cytochrome c oxidase subunit 7a [K02270]
  102767032: cytochrome c oxidase subunit 7a [K02270]
  102769655: cytochrome c oxidase subunit 7b [K02271]
  102770550: cytochrome c oxidase subunit 7b [K02271]
  102761840: cytochrome c oxidase subunit 7c [K02272]
  FUOM (102769457): L-fucose mutarotase [K02431; EC 5.1.3.29]
  GNPDA1 (102764891): glucosamine-6-phosphate deaminase [K02564; EC 3.5.99.6]
  102769417: glucosamine-6-phosphate deaminase [K02564; EC 3.5.99.6]
  GNPDA2 (102769683): glucosamine-6-phosphate deaminase [K02564; EC 3.5.99.6]
  NDST1 (102767970): heparan sulfate N-deacetylase/N-sulfotransferase NDST1 [K02576; EC 3.5.1.-, 2.8.2.8]
  NDST2 (102756949): heparan sulfate N-deacetylase/N-sulfotransferase NDST2 [K02577; EC 3.5.1.-, 2.8.2.8]
  NDST4 (102768739): heparan sulfate N-deacetylase/N-sulfotransferase NDST4 [K02579; EC 3.5.1.-, 2.8.2.8]
  SLC33A1 (102761802): solute carrier family 33 member 1 [K03372; EC 2.3.1.-]
  ATP6V0B (102774280): ATPase H+ transporting V0 subunit b [K03661]
  ATP6AP1 (102775007): ATPase H+ transporting accessory protein 1 [K03662]
  ST3GAL6 (102754272): N-acetyllactosaminide alpha-2,3-sialyltransferase (sialyltransferase 10) [K03792; EC 2.4.3.6]
  NDUFS4 (102760641): NADH:ubiquinone oxidoreductase subunit S4 [K03937]
  NDUFS5 (102757032): NADH:ubiquinone oxidoreductase subunit S5 [K03938]
  NDUFS6 (102772094): NADH:ubiquinone oxidoreductase subunit S6 [K03939]
  NDUFV3 (102771385): NADH:ubiquinone oxidoreductase subunit V3 [K03944]
  NDUFA1 (102754499): NADH:ubiquinone oxidoreductase subunit A1 [K03945]
  NDUFA2 (102773943): NADH:ubiquinone oxidoreductase subunit A2 [K03946]
  NDUFA3 (102762155): NADH:ubiquinone oxidoreductase subunit A3 [K03947]
  102766991: NADH dehydrogenase (ubiquinone) 1 alpha subcomplex subunit 3 [K03947]
  102754417: NADH dehydrogenase (ubiquinone) 1 alpha subcomplex subunit 4 [K03948]
  COXFA4L2 (102768407): NDUFA4, mitochondrial complex associated like 2 [K03948]
  COXFA4 (102771906): NDUFA4, mitochondrial complex associated [K03948]
  NDUFA5 (102758455): NADH:ubiquinone oxidoreductase subunit A5 [K03949]
  NDUFA6 (102770736): NADH:ubiquinone oxidoreductase subunit A6 [K03950]
  NDUFA7 (102767488): NADH:ubiquinone oxidoreductase subunit A7 [K03951]
  NDUFA8 (102753267): NADH:ubiquinone oxidoreductase subunit A8 [K03952]
  NDUFA9 (102753722): NADH:ubiquinone oxidoreductase subunit A9 [K03953]
  NDUFA10 (102761017): NADH:ubiquinone oxidoreductase subunit A10 [K03954]
  NDUFAB1 (102751649): NADH:ubiquinone oxidoreductase subunit AB1 [K03955]
  NDUFA11 (102773996): NADH:ubiquinone oxidoreductase subunit A11 [K03956]
  NDUFB1 (102751928): NADH:ubiquinone oxidoreductase subunit B1 [K03957]
  NDUFB2 (102760710): NADH:ubiquinone oxidoreductase subunit B2 [K03958]
  NDUFB3 (102764986): NADH:ubiquinone oxidoreductase subunit B3 [K03959]
  NDUFB4 (102775195): NADH:ubiquinone oxidoreductase subunit B4 [K03960]
  NDUFB5 (102757348): NADH:ubiquinone oxidoreductase subunit B5 [K03961]
  NDUFB6 (102761184): NADH:ubiquinone oxidoreductase subunit B6 [K03962]
  NDUFB7 (102752110): NADH:ubiquinone oxidoreductase subunit B7 [K03963]
  NDUFB8 (102758613): NADH:ubiquinone oxidoreductase subunit B8 [K03964]
  NDUFB9 (102770207): NADH:ubiquinone oxidoreductase subunit B9 [K03965]
  NDUFB10 (102772100): NADH:ubiquinone oxidoreductase subunit B10 [K03966]
  NDUFC1 (102759593): NADH:ubiquinone oxidoreductase subunit C1 [K03967]
  102762646: NADH dehydrogenase (ubiquinone) 1 subunit C1 [K03967]
  NDUFC2 (102758211): NADH:ubiquinone oxidoreductase subunit C2 [K03968]
  GPAA1 (102761167): glycosylphosphatidylinositol anchor attachment 1 [K05289]
  PIGK (102751664): phosphatidylinositol glycan anchor biosynthesis class K [K05290]
  PIGS (102764461): phosphatidylinositol glycan anchor biosynthesis class S [K05291]
  PIGT (102769733): phosphatidylinositol glycan anchor biosynthesis class T [K05292]
  PIGU (102766258): phosphatidylinositol glycan anchor biosynthesis class U [K05293]
  102752458: cytochrome c [K08738]
  102759877: cytochrome c [K08738]
  102771029: cytochrome c [K08738]
  102774832: cytochrome c [K08738]
  B4GALNT3 (102756317): beta-1,4-N-acetylgalactosaminyltransferase 3 [K09656; EC 2.4.1.244]
  CHST8 (107181376): carbohydrate 4-sulfotransferase 8 [K09672; EC 2.8.2.-]
  CHST9 (102766078): carbohydrate 4-sulfotransferase 9 [K09673; EC 2.8.2.-]
  CHST10 (102758033): carbohydrate 3-sulfotransferase 10 [K09674; EC 2.8.2.-]
  B3GAT2 (102763619): galactosylgalactosylxylosylprotein 3-beta-glucuronosyltransferase 2 [K10157; EC 2.4.1.135]
  FADS1 (102773181): fatty acid desaturase 1 [K10224; EC 1.14.19.44]
  NDUFB11 (102753621): NADH:ubiquinone oxidoreductase subunit B11 [K11351]
  NDUFA12 (102770928): NADH:ubiquinone oxidoreductase subunit A12 [K11352]
  NDUFA13 (102761295): NADH:ubiquinone oxidoreductase subunit A13 [K11353]
  PDHX (102767363): dihydrolipoamide dehydrogenase-binding protein of pyruvate dehydrogenase complex [K13997]
  PFKFB1 (102751621): 6-phosphofructo-2-kinase/fructose-2,6-biphosphatase 1 [K19028; EC 2.7.1.105, 3.1.3.46]
  PFKFB2 (102772244): 6-phosphofructo-2-kinase/fructose-2,6-biphosphatase 2 [K19029; EC 2.7.1.105, 3.1.3.46]

This pathway is Metabolic pathways - Myotis davidii (David's myotis).
KEGG pathway myd01100

Modules complete in this genome:
  Serine biosynthesis, glycerate-3P => serine (M00020)
  GABA (gamma-Aminobutyrate) shunt (M00027)
  Thyroid hormone biosynthesis, tyrosine => triiodothyronine/thyroxine (M00043)
  C10-C20 isoprenoid biosynthesis, non-plant eukaryotes (M00367)
  Urea cycle (M00029)
  Methionine degradation (M00035)
  Ubiquinone biosynthesis, eukaryotes, 4-hydroxybenzoate + polyprenyl-PP => ubiquinone (M00128)
  Pyrimidine degradation, uracil => beta-alanine, thymine => 3-aminoisobutanoate (M00046)
  De novo purine biosynthesis, PRPP + glutamine => IMP (M00048)
  Adenine ribonucleotide biosynthesis, IMP => ADP,ATP (M00049)
  Guanine ribonucleotide biosynthesis, IMP => GDP,GTP (M00050)
  Pyrimidine ribonucleotide biosynthesis, UMP => UDP/UTP,CDP/CTP (M00052)
  Inositol phosphate metabolism, PI=> PIP2 => Ins(1,4,5)P3 => Ins(1,3,4,5)P4 (M00130)
  Inositol phosphate metabolism, Ins(1,3,4,5)P4 => Ins(1,3,4)P3 => myo-inositol (M00131)
  Inositol phosphate metabolism, Ins(1,3,4)P3 => phytate (M00132)
  Polyamine biosynthesis, arginine => ornithine => putrescine (M00134)
  Lysine degradation, lysine => saccharopine => acetoacetyl-CoA (M00032)
  Deoxyribonucleotide biosynthesis, ADP/GDP/CDP/UDP => dATP/dGTP/dCTP/dUTP (M00053)
  Methionine salvage pathway (M00034)
  Leucine degradation, leucine => acetoacetate + acetyl-CoA (M00036)
  beta-Oxidation, acyl-CoA synthesis (M00086)
  GABA biosynthesis, eukaryotes, putrescine => GABA (M00135)
  GPI-anchor biosynthesis, core oligosaccharide (M00065)
  Lactosylceramide biosynthesis (M00066)
  C1-unit interconversion, eukaryotes (M00141)
  NADH:ubiquinone oxidoreductase, mitochondria (M00142)
  N-glycan precursor biosynthesis (M00055)
  Glycosaminoglycan biosynthesis, chondroitin sulfate backbone (M00058)
  Glycosaminoglycan biosynthesis, heparan sulfate backbone (M00059)
  Cysteine biosynthesis, homocysteine + serine => cysteine (M00338)
  Tryptophan metabolism, tryptophan => kynurenine => 2-aminomuconate (M00038)
  Catecholamine biosynthesis, tyrosine => dopamine => noradrenaline => adrenaline (M00042)
  Tyrosine degradation, tyrosine => homogentisate (M00044)
  Histidine degradation, histidine => N-formiminoglutamate => glutamate (M00045)
  Creatine pathway (M00047)
  NADH dehydrogenase (ubiquinone) Fe-S protein/flavoprotein complex, mitochondria (M00143)
  NADH dehydrogenase (ubiquinone) 1 alpha subcomplex (M00146)
  NADH dehydrogenase (ubiquinone) 1 beta subcomplex (M00147)
  Succinate dehydrogenase (ubiquinone) (M00148)
  Citrate cycle, first carbon oxidation, oxaloacetate => 2-oxoglutarate (M00010)
  Citrate cycle, second carbon oxidation, 2-oxoglutarate => oxaloacetate (M00011)
  Glycolysis, core module involving three-carbon compounds (M00002)
  Gluconeogenesis, oxaloacetate => fructose-6P (M00003)
  Pentose phosphate pathway (Pentose phosphate cycle) (M00004)
  PRPP biosynthesis, ribose-5P => PRPP (M00005)
  Pentose phosphate pathway, oxidative phase, glucose-6P => ribulose-5P (M00006)
  Glycolysis (Embden-Meyerhof pathway), glucose => pyruvate (M00001)
  Glutathione biosynthesis, glutamate => glutathione (M00118)
  Fatty acid elongation in endoplasmic reticulum (M00415)
  Pentose phosphate pathway, non-oxidative phase, fructose-6P => ribose-5P (M00007)
  Citrate cycle (TCA cycle, Krebs cycle) (M00009)
  Cholecalciferol biosynthesis (M00103)
  Conjugated bile acid biosynthesis, cholate => taurocholate/glycocholate (M00106)
  Glucuronate pathway (uronate pathway) (M00014)
  Proline biosynthesis, glutamate => proline (M00015)
  Coenzyme A biosynthesis, pantothenate => CoA (M00120)
  C5 isoprenoid biosynthesis, mevalonate pathway (M00095)
  Acylglycerol degradation (M00098)
  Sphingosine biosynthesis (M00099)
  Sphingosine degradation (M00100)
  Cholesterol biosynthesis, FPP => cholesterol (M00101)
  Propanoyl-CoA metabolism, propanoyl-CoA => succinyl-CoA (M00741)
  Cytochrome bc1 complex respiratory unit (M00151)
  Cytochrome bc1 complex (M00152)
  Cytochrome c oxidase (M00154)
  UDP-Glc biosynthesis, Glc => UDP-Glc (M00549)
  Betaine biosynthesis, choline => betaine (M00555)
  Glycine cleavage system (M00621)
  Galactose degradation, Leloir pathway, galactose => alpha-D-glucose-1P (M00632)
  UDP-Gal biosynthesis, Gal => UDP-Gal (M00554)
  Glycosphingolipid biosynthesis, globo-series, LacCer => Gb4Cer (M00068)
  Glycosphingolipid biosynthesis, ganglio series, LacCer => GT3 (M00069)
  Glycosphingolipid biosynthesis, lacto-series, LacCer => Lc4Cer (M00070)
  Glycosphingolipid biosynthesis, neolacto-series, LacCer => nLc4Cer (M00071)
  N-glycosylation by oligosaccharyltransferase (M00072)
  N-glycan precursor trimming (M00073)
  N-glycan biosynthesis, complex type (M00075)
  Chondroitin sulfate degradation (M00077)
  V-type ATPase, eukaryotes (M00160)
  Keratan sulfate degradation (M00079)
  Fatty acid biosynthesis, initiation (M00082)
  Fatty acid biosynthesis, elongation (M00083)
  Pyruvate oxidation, pyruvate => acetyl-CoA (M00307)
  Fatty acid elongation in mitochondria (M00085)
  beta-Oxidation (M00087)
  Triacylglycerol biosynthesis (M00089)
  Phosphatidylcholine (PC) biosynthesis, choline => PC (M00090)
  Phosphatidylcholine (PC) biosynthesis, PE => PC (M00091)
  Phosphatidylethanolamine (PE) biosynthesis, ethanolamine => PE (M00092)
  Ceramide biosynthesis (M00094)
  beta-Oxidation, peroxisome, VLCFA (M00861)
  Heme biosynthesis, animals and fungi, glycine => heme (M00868)
  Arginine biosynthesis, ornithine => arginine (M00844)
  Glycogen degradation, glycogen => glucose-6P (M00855)
  Glycogen biosynthesis, glucose-1P => glycogen/starch (M00854)
  Molybdenum cofactor biosynthesis, GTP => molybdenum cofactor (M00880)
  UDP-GlcNAc biosynthesis, eukaryotes, Fru-6P => UDP-GlcNAc (M00892)
  beta-Oxidation, peroxisome, tri/dihydroxycholestanoyl-CoA => choloyl/chenodeoxycholoyl-CoA (M00862)
  Pyrimidine deoxyribonucleotide biosynthesis, UDP => dTTP (M00938)
  Proline degradation, proline => glutamate (M00970)
  Proline metabolism (M00972)
  Guanine ribonucleotide degradation, GMP => Urate (M00959)
  CMP-Neu5Ac/Neu5Gc biosynthesis, animals, UDP-GlcNAc => CMP-Neu5Ac => CMP-Neu5Gc (M00955)
  Betaine metabolism, animals, betaine => glycine (M00974)
  Adenine ribonucleotide degradation, AMP => Urate (M00958)
  GDP-L-Fuc biosynthesis, GDP-Man => GDP-L-Fuc (M01016)
  GPI-anchor remodeling (M00983)
  UDP-GlcNAc biosynthesis, GlcNAc => UDP-GlcNAc (M01003)
  GDP-Man biosynthesis, Man => GDP-Man (M01015)
  GDP-L-Fuc biosynthesis, L-Fuc => GDP-L-Fuc (M01001)
  GDP-Man biosynthesis, Fru-6P => GDP-Man (M01000)

Related pathways:
  Glycolysis / Gluconeogenesis; Citrate cycle (TCA cycle); Pentose phosphate pathway; Pentose and glucuronate interconversions; Fructose and mannose metabolism; Galactose metabolism; Ascorbate and aldarate metabolism; Fatty acid biosynthesis; Fatty acid elongation; Fatty acid degradation; Steroid biosynthesis; Primary bile acid biosynthesis; Ubiquinone and other terpenoid-quinone biosynthesis; Steroid hormone biosynthesis; Oxidative phosphorylation; Arginine biosynthesis; Purine metabolism; Caffeine metabolism; Pyrimidine metabolism; Alanine, aspartate and glutamate metabolism; Glycine, serine and threonine metabolism; Cysteine and methionine metabolism; Valine, leucine and isoleucine degradation; Valine, leucine and isoleucine biosynthesis; Lysine degradation; Arginine and proline metabolism; Histidine metabolism; Tyrosine metabolism; Phenylalanine metabolism; Tryptophan metabolism; Phenylalanine, tyrosine and tryptophan biosynthesis; beta-Alanine metabolism; Taurine and hypotaurine metabolism; Phosphonate and phosphinate metabolism; Selenocompound metabolism; D-Amino acid metabolism; Glutathione metabolism; Starch and sucrose metabolism; N-Glycan biosynthesis; Other glycan degradation; Mucin type O-glycan biosynthesis; Various types of N-glycan biosynthesis; Other types of O-glycan biosynthesis; Mannose type O-glycan biosynthesis; Amino sugar and nucleotide sugar metabolism; Neomycin, kanamycin and gentamicin biosynthesis; Glycosaminoglycan degradation; Glycosaminoglycan biosynthesis - chondroitin sulfate / dermatan sulfate; Glycosaminoglycan biosynthesis - keratan sulfate; Glycosaminoglycan biosynthesis - heparan sulfate / heparin; Biosynthesis of various nucleotide sugars; Glycerolipid metabolism; Inositol phosphate metabolism; Glycosylphosphatidylinositol (GPI)-anchor biosynthesis; Glycerophospholipid metabolism; Ether lipid metabolism; Arachidonic acid metabolism; Linoleic acid metabolism; alpha-Linolenic acid metabolism; Sphingolipid metabolism; Glycosphingolipid biosynthesis - lacto and neolacto series; Glycosphingolipid biosynthesis - globo and isoglobo series; Glycosphingolipid biosynthesis - ganglio series; Pyruvate metabolism; Glyoxylate and dicarboxylate metabolism; Propanoate metabolism; Butanoate metabolism; One carbon pool by folate; Thiamine metabolism; Riboflavin metabolism; Vitamin B6 metabolism; Nicotinate and nicotinamide metabolism; Pantothenate and CoA biosynthesis; Biotin metabolism; Lipoic acid metabolism; Folate biosynthesis; Retinol metabolism; Porphyrin metabolism; Terpenoid backbone biosynthesis; Nitrogen metabolism; Sulfur metabolism; Metabolism of xenobiotics by cytochrome P450; Drug metabolism - cytochrome P450; Drug metabolism - other enzymes; Biosynthesis of unsaturated fatty acids
